Pathway: Fatty acid metabolism - Nicrophorus vespilloides (burying beetle)
KEGG pathway nvl01212
Organism: Nicrophorus vespilloides (burying beetle) (Eukaryotes > Animals > Insects > Coleoptera)
Genes are placed on KEGG's reference pathway by orthology. The organism may not use every step.
Class: Pathway map

Fatty acid biosynthesis, elongation (module M00083, complete in this genome)
1) Acetyl-[acyl-carrier protein] + Malonyl-[acyl-carrier protein] => Acetoacetyl-[acp]. Acetyl-[acyl-carrier protein] + Malonyl-[acyl-carrier protein] <=> Acetoacetyl-[acp] + CO2 + Acyl-carrier protein (R04355, EC 2.3.1.179, 2.3.1.85). Catalysed by fatty acid synthase, animal type: 108557772, 108557787, 108558974, FASN1 (108560588), 108565026, 108567254, 108568351; 3-oxoacyl-[acyl-carrier-protein] synthase II: 108559115.
2) Acetoacetyl-[acp] => (3R)-3-Hydroxybutanoyl-[acyl-carrier protein]. (3R)-3-Hydroxybutanoyl-[acyl-carrier protein] + NADP+ <=> Acetoacetyl-[acp] + NADPH + H+ (R04533, EC 2.3.1.85). Catalysed by fatty acid synthase, animal type: 108557772, 108557787, 108558974, FASN1, 108565026, 108567254, 108568351.
3) (3R)-3-Hydroxybutanoyl-[acyl-carrier protein] => But-2-enoyl-[acyl-carrier protein]. (3R)-3-Hydroxybutanoyl-[acyl-carrier protein] <=> But-2-enoyl-[acyl-carrier protein] + H2O (R04428, EC 2.3.1.85). Catalysed by fatty acid synthase, animal type: 108557772, 108557787, 108558974, FASN1, 108565026, 108567254, 108568351.
4) But-2-enoyl-[acyl-carrier protein] => Butyryl-[acp]. Butyryl-[acp] + NADP+ <=> But-2-enoyl-[acyl-carrier protein] + NADPH + H+ (R04430, EC 2.3.1.85, 1.3.1.-). Catalysed by fatty acid synthase, animal type: 108557772, 108557787, 108558974, FASN1, 108565026, 108567254, 108568351; mitochondrial enoyl-[acyl-carrier protein] reductase / trans-2-enoyl-CoA reductase: 108558105.
5) Butyryl-[acp] + Malonyl-[acyl-carrier protein] => 3-Oxohexanoyl-[acp]. Butyryl-[acp] + Malonyl-[acyl-carrier protein] <=> 3-Oxohexanoyl-[acp] + CO2 + Acyl-carrier protein (R04952, EC 2.3.1.179, 2.3.1.85). Catalysed by fatty acid synthase, animal type: 108557772, 108557787, 108558974, FASN1, 108565026, 108567254, 108568351; 3-oxoacyl-[acyl-carrier-protein] synthase II: 108559115.
6) 3-Oxohexanoyl-[acp] => (3R)-3-Hydroxyhexanoyl-[acyl-carrier protein]. (3R)-3-Hydroxyhexanoyl-[acyl-carrier protein] + NADP+ <=> 3-Oxohexanoyl-[acp] + NADPH + H+ (R04953, EC 2.3.1.85). Catalysed by fatty acid synthase, animal type: 108557772, 108557787, 108558974, FASN1, 108565026, 108567254, 108568351.
7) (3R)-3-Hydroxyhexanoyl-[acyl-carrier protein] => trans-Hex-2-enoyl-[acp]. (3R)-3-Hydroxyhexanoyl-[acyl-carrier protein] <=> trans-Hex-2-enoyl-[acp] + H2O (R04954, EC 2.3.1.85). Catalysed by fatty acid synthase, animal type: 108557772, 108557787, 108558974, FASN1, 108565026, 108567254, 108568351.
8) trans-Hex-2-enoyl-[acp] => Hexanoyl-[acp]. Hexanoyl-[acp] + NADP+ <=> trans-Hex-2-enoyl-[acp] + NADPH + H+ (R04956, EC 2.3.1.85, 1.3.1.-). Catalysed by fatty acid synthase, animal type: 108557772, 108557787, 108558974, FASN1, 108565026, 108567254, 108568351; mitochondrial enoyl-[acyl-carrier protein] reductase / trans-2-enoyl-CoA reductase: 108558105.
9) Hexanoyl-[acp] + Malonyl-[acyl-carrier protein] => 3-Oxooctanoyl-[acp]. Hexanoyl-[acp] + Malonyl-[acyl-carrier protein] <=> 3-Oxooctanoyl-[acp] + CO2 + Acyl-carrier protein (R04957, EC 2.3.1.179, 2.3.1.85). Catalysed by fatty acid synthase, animal type: 108557772, 108557787, 108558974, FASN1, 108565026, 108567254, 108568351; 3-oxoacyl-[acyl-carrier-protein] synthase II: 108559115.
10) 3-Oxooctanoyl-[acp] => (3R)-3-Hydroxyoctanoyl-[acyl-carrier protein]. (3R)-3-Hydroxyoctanoyl-[acyl-carrier protein] + NADP+ <=> 3-Oxooctanoyl-[acp] + NADPH + H+ (R04536, EC 2.3.1.85). Catalysed by fatty acid synthase, animal type: 108557772, 108557787, 108558974, FASN1, 108565026, 108567254, 108568351.
11) (3R)-3-Hydroxyoctanoyl-[acyl-carrier protein] => trans-Oct-2-enoyl-[acp]. (3R)-3-Hydroxyoctanoyl-[acyl-carrier protein] <=> trans-Oct-2-enoyl-[acp] + H2O (R04537, EC 2.3.1.85). Catalysed by fatty acid synthase, animal type: 108557772, 108557787, 108558974, FASN1, 108565026, 108567254, 108568351.
12) trans-Oct-2-enoyl-[acp] => Octanoyl-[acp]. Octanoyl-[acp] + NADP+ <=> trans-Oct-2-enoyl-[acp] + NADPH + H+ (R04959, EC 2.3.1.85, 1.3.1.-). Catalysed by fatty acid synthase, animal type: 108557772, 108557787, 108558974, FASN1, 108565026, 108567254, 108568351; mitochondrial enoyl-[acyl-carrier protein] reductase / trans-2-enoyl-CoA reductase: 108558105.
13) Octanoyl-[acp] + Malonyl-[acyl-carrier protein] => 3-Oxodecanoyl-[acp]. Octanoyl-[acp] + Malonyl-[acyl-carrier protein] <=> 3-Oxodecanoyl-[acp] + CO2 + Acyl-carrier protein (R04960, EC 2.3.1.179, 2.3.1.85). Catalysed by fatty acid synthase, animal type: 108557772, 108557787, 108558974, FASN1, 108565026, 108567254, 108568351; 3-oxoacyl-[acyl-carrier-protein] synthase II: 108559115.
14) 3-Oxodecanoyl-[acp] => (3R)-3-Hydroxydecanoyl-[acyl-carrier protein]. (3R)-3-Hydroxydecanoyl-[acyl-carrier protein] + NADP+ <=> 3-Oxodecanoyl-[acp] + NADPH (R04534, EC 2.3.1.85). Catalysed by fatty acid synthase, animal type: 108557772, 108557787, 108558974, FASN1, 108565026, 108567254, 108568351.
15) (3R)-3-Hydroxydecanoyl-[acyl-carrier protein] => trans-Dec-2-enoyl-[acp]. (3R)-3-Hydroxydecanoyl-[acyl-carrier protein] <=> trans-Dec-2-enoyl-[acp] + H2O (R04535, EC 2.3.1.85). Catalysed by fatty acid synthase, animal type: 108557772, 108557787, 108558974, FASN1, 108565026, 108567254, 108568351.
16) trans-Dec-2-enoyl-[acp] => Decanoyl-[acp]. Decanoyl-[acp] + NADP+ <=> trans-Dec-2-enoyl-[acp] + NADPH + H+ (R04962, EC 2.3.1.85, 1.3.1.-). Catalysed by fatty acid synthase, animal type: 108557772, 108557787, 108558974, FASN1, 108565026, 108567254, 108568351; mitochondrial enoyl-[acyl-carrier protein] reductase / trans-2-enoyl-CoA reductase: 108558105.
17) Decanoyl-[acp] + Malonyl-[acyl-carrier protein] => 3-Oxododecanoyl-[acp]. Decanoyl-[acp] + Malonyl-[acyl-carrier protein] <=> 3-Oxododecanoyl-[acp] + CO2 + Acyl-carrier protein (R04963, EC 2.3.1.179, 2.3.1.85). Catalysed by fatty acid synthase, animal type: 108557772, 108557787, 108558974, FASN1, 108565026, 108567254, 108568351; 3-oxoacyl-[acyl-carrier-protein] synthase II: 108559115.
18) 3-Oxododecanoyl-[acp] => (3R)-3-Hydroxydodecanoyl-[acyl-carrier protein]. (3R)-3-Hydroxydodecanoyl-[acyl-carrier protein] + NADP+ <=> 3-Oxododecanoyl-[acp] + NADPH + H+ (R04964, EC 2.3.1.85). Catalysed by fatty acid synthase, animal type: 108557772, 108557787, 108558974, FASN1, 108565026, 108567254, 108568351.
19) (3R)-3-Hydroxydodecanoyl-[acyl-carrier protein] => trans-Dodec-2-enoyl-[acp]. (3R)-3-Hydroxydodecanoyl-[acyl-carrier protein] <=> trans-Dodec-2-enoyl-[acp] + H2O (R04965, EC 2.3.1.85). Catalysed by fatty acid synthase, animal type: 108557772, 108557787, 108558974, FASN1, 108565026, 108567254, 108568351.
20) trans-Dodec-2-enoyl-[acp] => Dodecanoyl-[acyl-carrier protein]. Dodecanoyl-[acyl-carrier protein] + NADP+ <=> trans-Dodec-2-enoyl-[acp] + NADPH + H+ (R04725, EC 2.3.1.85, 1.3.1.-). Catalysed by fatty acid synthase, animal type: 108557772, 108557787, 108558974, FASN1, 108565026, 108567254, 108568351; mitochondrial enoyl-[acyl-carrier protein] reductase / trans-2-enoyl-CoA reductase: 108558105.
21) Dodecanoyl-[acyl-carrier protein] + Malonyl-[acyl-carrier protein] => 3-Oxotetradecanoyl-[acp]. Dodecanoyl-[acyl-carrier protein] + Malonyl-[acyl-carrier protein] <=> 3-Oxotetradecanoyl-[acp] + CO2 + Acyl-carrier protein (R04726, EC 2.3.1.179, 2.3.1.85). Catalysed by fatty acid synthase, animal type: 108557772, 108557787, 108558974, FASN1, 108565026, 108567254, 108568351; 3-oxoacyl-[acyl-carrier-protein] synthase II: 108559115.
22) 3-Oxotetradecanoyl-[acp] => (3R)-3-Hydroxytetradecanoyl-[acyl-carrier protein]. (3R)-3-Hydroxytetradecanoyl-[acyl-carrier protein] + NADP+ <=> 3-Oxotetradecanoyl-[acp] + NADPH + H+ (R04566, EC 2.3.1.85). Catalysed by fatty acid synthase, animal type: 108557772, 108557787, 108558974, FASN1, 108565026, 108567254, 108568351.
23) (3R)-3-Hydroxytetradecanoyl-[acyl-carrier protein] => trans-Tetradec-2-enoyl-[acp]. (3R)-3-Hydroxytetradecanoyl-[acyl-carrier protein] <=> trans-Tetradec-2-enoyl-[acp] + H2O (R04568, EC 2.3.1.85). Catalysed by fatty acid synthase, animal type: 108557772, 108557787, 108558974, FASN1, 108565026, 108567254, 108568351.
24) trans-Tetradec-2-enoyl-[acp] => Tetradecanoyl-[acp]. Tetradecanoyl-[acp] + NADP+ <=> trans-Tetradec-2-enoyl-[acp] + NADPH + H+ (R04967, EC 2.3.1.85, 1.3.1.-). Catalysed by fatty acid synthase, animal type: 108557772, 108557787, 108558974, FASN1, 108565026, 108567254, 108568351; mitochondrial enoyl-[acyl-carrier protein] reductase / trans-2-enoyl-CoA reductase: 108558105.
25) Tetradecanoyl-[acp] + Malonyl-[acyl-carrier protein] => 3-Oxohexadecanoyl-[acp]. Tetradecanoyl-[acp] + Malonyl-[acyl-carrier protein] <=> 3-Oxohexadecanoyl-[acp] + CO2 + Acyl-carrier protein (R04968, EC 2.3.1.179, 2.3.1.85). Catalysed by fatty acid synthase, animal type: 108557772, 108557787, 108558974, FASN1, 108565026, 108567254, 108568351; 3-oxoacyl-[acyl-carrier-protein] synthase II: 108559115.
26) 3-Oxohexadecanoyl-[acp] => (3R)-3-Hydroxypalmitoyl-[acyl-carrier protein]. (3R)-3-Hydroxypalmitoyl-[acyl-carrier protein] + NADP+ <=> 3-Oxohexadecanoyl-[acp] + NADPH + H+ (R04543, EC 2.3.1.85). Catalysed by fatty acid synthase, animal type: 108557772, 108557787, 108558974, FASN1, 108565026, 108567254, 108568351.
27) (3R)-3-Hydroxypalmitoyl-[acyl-carrier protein] => trans-Hexadec-2-enoyl-[acp]. (3R)-3-Hydroxypalmitoyl-[acyl-carrier protein] <=> trans-Hexadec-2-enoyl-[acp] + H2O (R04544, EC 2.3.1.85). Catalysed by fatty acid synthase, animal type: 108557772, 108557787, 108558974, FASN1, 108565026, 108567254, 108568351.
28) trans-Hexadec-2-enoyl-[acp] => Hexadecanoyl-[acp]. Hexadecanoyl-[acp] + NADP+ <=> trans-Hexadec-2-enoyl-[acp] + NADPH + H+ (R04970, EC 2.3.1.85, 1.3.1.-). Catalysed by fatty acid synthase, animal type: 108557772, 108557787, 108558974, FASN1, 108565026, 108567254, 108568351; mitochondrial enoyl-[acyl-carrier protein] reductase / trans-2-enoyl-CoA reductase: 108558105.

beta-Oxidation (module M00087, complete in this genome)
1) Palmitoyl-CoA => trans-Hexadec-2-enoyl-CoA. Palmitoyl-CoA + FAD <=> trans-Hexadec-2-enoyl-CoA + FADH2 (R01279, EC 1.3.8.7, 1.3.8.9). Catalysed by acyl-CoA dehydrogenase: 108561483, Mcad (108564515); very long chain acyl-CoA dehydrogenase: Acadvl (108562362), 108569494.
2) trans-Hexadec-2-enoyl-CoA <=> (S)-3-Hydroxyhexadecanoyl-CoA. (S)-3-Hydroxyhexadecanoyl-CoA <=> trans-Hexadec-2-enoyl-CoA + H2O (R04738, EC 4.2.1.17). Catalysed by enoyl-CoA hydratase: Echs1 (108560585); enoyl-CoA hydratase / long-chain 3-hydroxyacyl-CoA dehydrogenase: Mtpalpha (108558831).
3) (S)-3-Hydroxyhexadecanoyl-CoA <=> 3-Oxopalmitoyl-CoA. (S)-3-Hydroxyhexadecanoyl-CoA + NAD+ <=> 3-Oxopalmitoyl-CoA + NADH + H+ (R04737, EC 1.1.1.211, 1.1.1.35). Catalysed by 3-hydroxyacyl-CoA dehydrogenase: 108563366; enoyl-CoA hydratase / long-chain 3-hydroxyacyl-CoA dehydrogenase: Mtpalpha.
4) 3-Oxopalmitoyl-CoA <=> Tetradecanoyl-CoA + Acetyl-CoA. Tetradecanoyl-CoA + Acetyl-CoA <=> CoA + 3-Oxopalmitoyl-CoA (R03991, EC 2.3.1.16). Catalysed by acetyl-CoA acyltransferase 2: yip2 (108566331); acetyl-CoA acyltransferase: Mtpbeta (108567850).
5) Tetradecanoyl-CoA => trans-Tetradec-2-enoyl-CoA. Tetradecanoyl-CoA + FAD <=> trans-Tetradec-2-enoyl-CoA + FADH2 (R03990, EC 1.3.8.7, 1.3.8.9). Catalysed by acyl-CoA dehydrogenase: 108561483, Mcad; very long chain acyl-CoA dehydrogenase: Acadvl, 108569494.
6) trans-Tetradec-2-enoyl-CoA <=> (S)-3-Hydroxytetradecanoyl-CoA. (S)-3-Hydroxytetradecanoyl-CoA <=> trans-Tetradec-2-enoyl-CoA + H2O (R04740, EC 4.2.1.17). Catalysed by enoyl-CoA hydratase: Echs1; enoyl-CoA hydratase / long-chain 3-hydroxyacyl-CoA dehydrogenase: Mtpalpha.
7) (S)-3-Hydroxytetradecanoyl-CoA <=> 3-Oxotetradecanoyl-CoA. (S)-3-Hydroxytetradecanoyl-CoA + NAD+ <=> 3-Oxotetradecanoyl-CoA + NADH (R04739, EC 1.1.1.211, 1.1.1.35). Catalysed by 3-hydroxyacyl-CoA dehydrogenase: 108563366; enoyl-CoA hydratase / long-chain 3-hydroxyacyl-CoA dehydrogenase: Mtpalpha.
8) 3-Oxotetradecanoyl-CoA <=> Lauroyl-CoA + Acetyl-CoA. Lauroyl-CoA + Acetyl-CoA <=> CoA + 3-Oxotetradecanoyl-CoA (R03858, EC 2.3.1.16). Catalysed by acetyl-CoA acyltransferase 2: yip2; acetyl-CoA acyltransferase: Mtpbeta.
9) Lauroyl-CoA => 2-trans-Dodecenoyl-CoA. Lauroyl-CoA + FAD <=> 2-trans-Dodecenoyl-CoA + FADH2 (R03857, EC 1.3.8.7). Catalysed by acyl-CoA dehydrogenase: 108561483, Mcad.
10) 2-trans-Dodecenoyl-CoA <=> (S)-3-Hydroxydodecanoyl-CoA. (S)-3-Hydroxydodecanoyl-CoA <=> 2-trans-Dodecenoyl-CoA + H2O (R04170, EC 4.2.1.17). Catalysed by enoyl-CoA hydratase: Echs1; enoyl-CoA hydratase / long-chain 3-hydroxyacyl-CoA dehydrogenase: Mtpalpha.
11) (S)-3-Hydroxydodecanoyl-CoA <=> 3-Oxododecanoyl-CoA. (S)-3-Hydroxydodecanoyl-CoA + NAD+ <=> 3-Oxododecanoyl-CoA + NADH + H+ (R04741, EC 1.1.1.211, 1.1.1.35). Catalysed by 3-hydroxyacyl-CoA dehydrogenase: 108563366; enoyl-CoA hydratase / long-chain 3-hydroxyacyl-CoA dehydrogenase: Mtpalpha.
12) 3-Oxododecanoyl-CoA <=> Decanoyl-CoA + Acetyl-CoA. Decanoyl-CoA + Acetyl-CoA <=> CoA + 3-Oxododecanoyl-CoA (R04742, EC 2.3.1.16). Catalysed by acetyl-CoA acyltransferase 2: yip2; acetyl-CoA acyltransferase: Mtpbeta.
13) Decanoyl-CoA => trans-Dec-2-enoyl-CoA. Decanoyl-CoA + FAD <=> trans-Dec-2-enoyl-CoA + FADH2 (R04754, EC 1.3.8.7). Catalysed by acyl-CoA dehydrogenase: 108561483, Mcad.
14) trans-Dec-2-enoyl-CoA <=> (S)-Hydroxydecanoyl-CoA. (S)-Hydroxydecanoyl-CoA <=> trans-Dec-2-enoyl-CoA + H2O (R04744, EC 4.2.1.17). Catalysed by enoyl-CoA hydratase: Echs1; enoyl-CoA hydratase / long-chain 3-hydroxyacyl-CoA dehydrogenase: Mtpalpha.
15) (S)-Hydroxydecanoyl-CoA <=> 3-Oxodecanoyl-CoA. (S)-Hydroxydecanoyl-CoA + NAD+ <=> 3-Oxodecanoyl-CoA + NADH + H+ (R04743, EC 1.1.1.211, 1.1.1.35). Catalysed by 3-hydroxyacyl-CoA dehydrogenase: 108563366; enoyl-CoA hydratase / long-chain 3-hydroxyacyl-CoA dehydrogenase: Mtpalpha.
16) 3-Oxodecanoyl-CoA <=> Octanoyl-CoA + Acetyl-CoA. Octanoyl-CoA + Acetyl-CoA <=> CoA + 3-Oxodecanoyl-CoA (R03778, EC 2.3.1.16). Catalysed by acetyl-CoA acyltransferase 2: yip2; acetyl-CoA acyltransferase: Mtpbeta.
17) Octanoyl-CoA => trans-Oct-2-enoyl-CoA. Octanoyl-CoA + FAD <=> trans-Oct-2-enoyl-CoA + FADH2 (R03777, EC 1.3.8.7). Catalysed by acyl-CoA dehydrogenase: 108561483, Mcad.
18) trans-Oct-2-enoyl-CoA <=> (S)-3-Hydroxyoctanoyl-CoA. (S)-3-Hydroxyoctanoyl-CoA <=> trans-Oct-2-enoyl-CoA + H2O (R04746, EC 4.2.1.17). Catalysed by enoyl-CoA hydratase: Echs1; enoyl-CoA hydratase / long-chain 3-hydroxyacyl-CoA dehydrogenase: Mtpalpha.
19) (S)-3-Hydroxyoctanoyl-CoA <=> 3-Oxooctanoyl-CoA. (S)-3-Hydroxyoctanoyl-CoA + NAD+ <=> 3-Oxooctanoyl-CoA + NADH + H+ (R04745, EC 1.1.1.211, 1.1.1.35). Catalysed by 3-hydroxyacyl-CoA dehydrogenase: 108563366; enoyl-CoA hydratase / long-chain 3-hydroxyacyl-CoA dehydrogenase: Mtpalpha.
20) 3-Oxooctanoyl-CoA <=> Hexanoyl-CoA + Acetyl-CoA. Hexanoyl-CoA + Acetyl-CoA <=> CoA + 3-Oxooctanoyl-CoA (R04747, EC 2.3.1.16). Catalysed by acetyl-CoA acyltransferase 2: yip2; acetyl-CoA acyltransferase: Mtpbeta.
21) Hexanoyl-CoA => trans-Hex-2-enoyl-CoA. Hexanoyl-CoA + FAD <=> trans-Hex-2-enoyl-CoA + FADH2 (R04751, EC 1.3.8.1, 1.3.8.5, 1.3.8.7). Catalysed by butyryl-CoA dehydrogenase: Arc42 (108564815); acyl-CoA dehydrogenase: 108561483, Mcad; short-chain 2-methylacyl-CoA dehydrogenase: 108567387, 108567469.
22) trans-Hex-2-enoyl-CoA <=> (S)-Hydroxyhexanoyl-CoA. (S)-Hydroxyhexanoyl-CoA <=> trans-Hex-2-enoyl-CoA + H2O (R04749, EC 4.2.1.17). Catalysed by enoyl-CoA hydratase: Echs1; enoyl-CoA hydratase / long-chain 3-hydroxyacyl-CoA dehydrogenase: Mtpalpha.
23) (S)-Hydroxyhexanoyl-CoA <=> 3-Oxohexanoyl-CoA. (S)-Hydroxyhexanoyl-CoA + NAD+ <=> 3-Oxohexanoyl-CoA + NADH + H+ (R04748, EC 1.1.1.211, 1.1.1.35). Catalysed by 3-hydroxyacyl-CoA dehydrogenase: 108563366; enoyl-CoA hydratase / long-chain 3-hydroxyacyl-CoA dehydrogenase: Mtpalpha.
24) 3-Oxohexanoyl-CoA <=> Butanoyl-CoA + Acetyl-CoA. Acetyl-CoA + Butanoyl-CoA <=> CoA + 3-Oxohexanoyl-CoA (R01177, EC 2.3.1.16, 2.3.1.9). Catalysed by acetyl-CoA C-acetyltransferase: Acat2 (108567589), Acat1 (108568143); acetyl-CoA acyltransferase 2: yip2; acetyl-CoA acyltransferase: Mtpbeta.
25) Butanoyl-CoA <=> Crotonoyl-CoA. Butanoyl-CoA + FAD <=> FADH2 + Crotonoyl-CoA (R01175, EC 1.3.8.1, 1.3.8.7). Catalysed by butyryl-CoA dehydrogenase: Arc42; acyl-CoA dehydrogenase: 108561483, Mcad; short-chain 2-methylacyl-CoA dehydrogenase: 108567387, 108567469.
26) Crotonoyl-CoA <=> (S)-3-Hydroxybutanoyl-CoA. (S)-3-Hydroxybutanoyl-CoA <=> Crotonoyl-CoA + H2O (R03026, EC 4.2.1.17). Catalysed by enoyl-CoA hydratase: Echs1; enoyl-CoA hydratase / long-chain 3-hydroxyacyl-CoA dehydrogenase: Mtpalpha.
27) (S)-3-Hydroxybutanoyl-CoA <=> Acetoacetyl-CoA. (S)-3-Hydroxybutanoyl-CoA + NAD+ <=> Acetoacetyl-CoA + NADH + H+ (R01975, EC 1.1.1.35). Catalysed by 3-hydroxyacyl-CoA dehydrogenase: 108563366.
28) Acetoacetyl-CoA <=> Acetyl-CoA. 2 Acetyl-CoA <=> CoA + Acetoacetyl-CoA (R00238, EC 2.3.1.16, 2.3.1.9). Catalysed by acetyl-CoA C-acetyltransferase: Acat2, Acat1; acetyl-CoA acyltransferase 2: yip2; acetyl-CoA acyltransferase: Mtpbeta.

Fatty acid elongation in mitochondria (module M00085, complete in this genome)
1) Acyl-CoA + Acetyl-CoA => 3-Oxoacyl-CoA. Acyl-CoA + Acetyl-CoA <=> CoA + 3-Oxoacyl-CoA (R00391, EC 2.3.1.16). Catalysed by acetyl-CoA acyltransferase 2: yip2; acetyl-CoA acyltransferase: Mtpbeta.
2) 3-Oxoacyl-CoA => (3S)-3-Hydroxyacyl-CoA. (3S)-3-Hydroxyacyl-CoA + NAD+ <=> 3-Oxoacyl-CoA + NADH + H+ (R01778, EC 1.1.1.211, 1.1.1.35). Catalysed by 3-hydroxyacyl-CoA dehydrogenase: 108563366; enoyl-CoA hydratase / long-chain 3-hydroxyacyl-CoA dehydrogenase: Mtpalpha.
3) (3S)-3-Hydroxyacyl-CoA => trans-2,3-Dehydroacyl-CoA. (3S)-3-Hydroxyacyl-CoA <=> trans-2,3-Dehydroacyl-CoA + H2O (R02685, EC 4.2.1.17). Catalysed by enoyl-CoA hydratase: Echs1; enoyl-CoA hydratase / long-chain 3-hydroxyacyl-CoA dehydrogenase: Mtpalpha.
4) trans-2,3-Dehydroacyl-CoA => Acyl-CoA. Acyl-CoA + NADP+ <=> trans-2,3-Dehydroacyl-CoA + NADPH + H+ (R07162, EC 1.3.1.38). Catalysed by mitochondrial enoyl-[acyl-carrier protein] reductase / trans-2-enoyl-CoA reductase: 108558105.
5) From the substrate of step 1: Butanoyl-CoA + Acetyl-CoA <=> 3-Oxohexanoyl-CoA. Reaction R01177 (Acat2, Acat1, yip2, Mtpbeta), as in step 24 of module M00087.
6) 3-Oxohexanoyl-CoA <=> (S)-Hydroxyhexanoyl-CoA. Reaction R04748 (108563366, Mtpalpha), as in step 23 of module M00087.
7) (S)-Hydroxyhexanoyl-CoA <=> trans-Hex-2-enoyl-CoA. Reaction R04749 (Echs1, Mtpalpha), as in step 22 of module M00087.
8) trans-Hex-2-enoyl-CoA => Hexanoyl-CoA. trans-Hex-2-enoyl-CoA + NADPH + H+ <=> Hexanoyl-CoA + NADP+ (R06985, EC 1.3.1.38). Catalysed by mitochondrial enoyl-[acyl-carrier protein] reductase / trans-2-enoyl-CoA reductase: 108558105.
9) Hexanoyl-CoA + Acetyl-CoA <=> 3-Oxooctanoyl-CoA. Reaction R04747 (yip2, Mtpbeta), as in step 20 of module M00087.
10) 3-Oxooctanoyl-CoA <=> (S)-3-Hydroxyoctanoyl-CoA. Reaction R04745 (108563366, Mtpalpha), as in step 19 of module M00087.
11) (S)-3-Hydroxyoctanoyl-CoA <=> trans-Oct-2-enoyl-CoA. Reaction R04746 (Echs1, Mtpalpha), as in step 18 of module M00087.
12) trans-Oct-2-enoyl-CoA => Octanoyl-CoA. Octanoyl-CoA + NADP+ <=> trans-Oct-2-enoyl-CoA + NADPH + H+ (R03776, EC 1.3.1.38). Catalysed by mitochondrial enoyl-[acyl-carrier protein] reductase / trans-2-enoyl-CoA reductase: 108558105.
13) Octanoyl-CoA + Acetyl-CoA <=> 3-Oxodecanoyl-CoA. Reaction R03778 (yip2, Mtpbeta), as in step 16 of module M00087.
14) 3-Oxodecanoyl-CoA <=> (S)-Hydroxydecanoyl-CoA. Reaction R04743 (108563366, Mtpalpha), as in step 15 of module M00087.
15) (S)-Hydroxydecanoyl-CoA <=> trans-Dec-2-enoyl-CoA. Reaction R04744 (Echs1, Mtpalpha), as in step 14 of module M00087.
16) trans-Dec-2-enoyl-CoA => Decanoyl-CoA. Decanoyl-CoA + NADP+ <=> trans-Dec-2-enoyl-CoA + NADPH + H+ (R04753, EC 1.3.1.38). Catalysed by mitochondrial enoyl-[acyl-carrier protein] reductase / trans-2-enoyl-CoA reductase: 108558105.
17) Decanoyl-CoA + Acetyl-CoA <=> 3-Oxododecanoyl-CoA. Reaction R04742 (yip2, Mtpbeta), as in step 12 of module M00087.
18) 3-Oxododecanoyl-CoA <=> (S)-3-Hydroxydodecanoyl-CoA. Reaction R04741 (108563366, Mtpalpha), as in step 11 of module M00087.
19) (S)-3-Hydroxydodecanoyl-CoA <=> 2-trans-Dodecenoyl-CoA. Reaction R04170 (Echs1, Mtpalpha), as in step 10 of module M00087.
20) 2-trans-Dodecenoyl-CoA => Lauroyl-CoA. Lauroyl-CoA + NADP+ <=> 2-trans-Dodecenoyl-CoA + NADPH + H+ (R03856, EC 1.3.1.38). Catalysed by mitochondrial enoyl-[acyl-carrier protein] reductase / trans-2-enoyl-CoA reductase: 108558105.
21) Lauroyl-CoA + Acetyl-CoA <=> 3-Oxotetradecanoyl-CoA. Reaction R03858 (yip2, Mtpbeta), as in step 8 of module M00087.
22) 3-Oxotetradecanoyl-CoA <=> (S)-3-Hydroxytetradecanoyl-CoA. Reaction R04739 (108563366, Mtpalpha), as in step 7 of module M00087.
23) (S)-3-Hydroxytetradecanoyl-CoA <=> trans-Tetradec-2-enoyl-CoA. Reaction R04740 (Echs1, Mtpalpha), as in step 6 of module M00087.
24) trans-Tetradec-2-enoyl-CoA => Tetradecanoyl-CoA. Tetradecanoyl-CoA + NADP+ <=> trans-Tetradec-2-enoyl-CoA + NADPH + H+ (R03989, EC 1.3.1.38). Catalysed by mitochondrial enoyl-[acyl-carrier protein] reductase / trans-2-enoyl-CoA reductase: 108558105.
25) Tetradecanoyl-CoA + Acetyl-CoA <=> 3-Oxopalmitoyl-CoA. Reaction R03991 (yip2, Mtpbeta), as in step 4 of module M00087.
26) 3-Oxopalmitoyl-CoA <=> (S)-3-Hydroxyhexadecanoyl-CoA. Reaction R04737 (108563366, Mtpalpha), as in step 3 of module M00087.
27) (S)-3-Hydroxyhexadecanoyl-CoA <=> trans-Hexadec-2-enoyl-CoA. Reaction R04738 (Echs1, Mtpalpha), as in step 2 of module M00087.
28) trans-Hexadec-2-enoyl-CoA => Palmitoyl-CoA. Palmitoyl-CoA + NADP+ <=> trans-Hexadec-2-enoyl-CoA + NADPH + H+ (R01278, EC 1.3.1.38). Catalysed by mitochondrial enoyl-[acyl-carrier protein] reductase / trans-2-enoyl-CoA reductase: 108558105.

Fatty acid biosynthesis, initiation (module M00082, complete in this genome)
1) Acetyl-CoA => Malonyl-CoA. ATP + Acetyl-CoA + HCO3- <=> ADP + Orthophosphate + Malonyl-CoA (R00742, EC 6.4.1.2). Catalysed by acetyl-CoA carboxylase / biotin carboxylase 1: 108565193.
2) Malonyl-CoA => Malonyl-[acyl-carrier protein]. Malonyl-CoA + Acyl-carrier protein <=> CoA + Malonyl-[acyl-carrier protein] (R01626, EC 2.3.1.39, 2.3.1.85). Catalysed by [acyl-carrier-protein] S-malonyltransferase: beg (108569701); fatty acid synthase, animal type: 108557772, 108557787, 108558974, FASN1, 108565026, 108567254, 108568351.
3) From the substrate of step 1: Acetyl-CoA => Acetyl-[acyl-carrier protein]. Acetyl-CoA + Acyl-carrier protein <=> CoA + Acetyl-[acyl-carrier protein] (R01624, EC 2.3.1.85). Catalysed by fatty acid synthase, animal type: 108557772, 108557787, 108558974, FASN1, 108565026, 108567254, 108568351.
4) Acetyl-[acyl-carrier protein] + Malonyl-[acyl-carrier protein] => Acetoacetyl-[acp]. Reaction R04355 (108557772, 108557787, 108558974, FASN1, 108565026, 108567254, 108568351, 108559115), as in step 1 of module M00083.

beta-Oxidation, peroxisome, VLCFA (module M00861, partly present)
1) (6Z,9Z,12Z,15Z,18Z,21Z)-Tetracosahexaenoyl-CoA => (2E,6Z,9Z,12Z,15Z,18Z,21Z)-Tetracosaheptaenoyl-CoA. Reaction R07934. No gene is listed for this step.
2) (2E,6Z,9Z,12Z,15Z,18Z,21Z)-Tetracosaheptaenoyl-CoA => (3R,6Z,9Z,12Z,15Z,18Z,21Z)-3-Hydroxytetracosahexaenoyl-CoA. (3R,6Z,9Z,12Z,15Z,18Z,21Z)-3-Hydroxytetracosahexaenoyl-CoA <=> (2E,6Z,9Z,12Z,15Z,18Z,21Z)-Tetracosaheptaenoyl-CoA + H2O (R07935, EC 4.2.1.119). Catalysed by (3R)-3-hydroxyacyl-CoA dehydrogenase / 3a,7a,12a-trihydroxy-5b-cholest-24-enoyl-CoA hydratase / enoyl-CoA hydratase 2: 108562871.
3) (3R,6Z,9Z,12Z,15Z,18Z,21Z)-3-Hydroxytetracosahexaenoyl-CoA => (6Z,9Z,12Z,15Z,18Z,21Z)-3-Oxotetracosahexaenoyl-CoA. (3R,6Z,9Z,12Z,15Z,18Z,21Z)-3-Hydroxytetracosahexaenoyl-CoA + NAD+ <=> (6Z,9Z,12Z,15Z,18Z,21Z)-3-Oxotetracosahexaenoyl-CoA + NADH + H+ (R07936, EC 1.1.1.-). Catalysed by (3R)-3-hydroxyacyl-CoA dehydrogenase / 3a,7a,12a-trihydroxy-5b-cholest-24-enoyl-CoA hydratase / enoyl-CoA hydratase 2: 108562871.
4) (6Z,9Z,12Z,15Z,18Z,21Z)-3-Oxotetracosahexaenoyl-CoA => (4Z,7Z,10Z,13Z,16Z,19Z)-Docosahexaenoyl-CoA. (4Z,7Z,10Z,13Z,16Z,19Z)-Docosahexaenoyl-CoA + Acetyl-CoA <=> CoA + (6Z,9Z,12Z,15Z,18Z,21Z)-3-Oxotetracosahexaenoyl-CoA (R07937, EC 2.3.1.176). Catalysed by sterol carrier protein 2: ScpX (108556749).
5) New starting compound: (6Z,9Z,12Z,15Z,18Z)-Tetracosapentaenoyl-CoA => (2E,6Z,9Z,12Z,15Z,18Z)-Tetracosahexaenoyl-CoA. Reaction R07950. No gene is listed for this step.
6) (2E,6Z,9Z,12Z,15Z,18Z)-Tetracosahexaenoyl-CoA => (3R,6Z,9Z,12Z,15Z,18Z)-3-Hydroxytetracosapentaenoyl-CoA. (3R,6Z,9Z,12Z,15Z,18Z)-3-Hydroxytetracosapentaenoyl-CoA <=> (2E,6Z,9Z,12Z,15Z,18Z)-Tetracosahexaenoyl-CoA + H2O (R07951, EC 4.2.1.119). Catalysed by (3R)-3-hydroxyacyl-CoA dehydrogenase / 3a,7a,12a-trihydroxy-5b-cholest-24-enoyl-CoA hydratase / enoyl-CoA hydratase 2: 108562871.
7) (3R,6Z,9Z,12Z,15Z,18Z)-3-Hydroxytetracosapentaenoyl-CoA => (6Z,9Z,12Z,15Z,18Z)-3-Oxotetracosapentaenoyl-CoA. (3R,6Z,9Z,12Z,15Z,18Z)-3-Hydroxytetracosapentaenoyl-CoA + NAD+ <=> (6Z,9Z,12Z,15Z,18Z)-3-Oxotetracosapentaenoyl-CoA + NADH + H+ (R07952, EC 1.1.1.-). Catalysed by (3R)-3-hydroxyacyl-CoA dehydrogenase / 3a,7a,12a-trihydroxy-5b-cholest-24-enoyl-CoA hydratase / enoyl-CoA hydratase 2: 108562871.
8) (6Z,9Z,12Z,15Z,18Z)-3-Oxotetracosapentaenoyl-CoA => (4Z,7Z,10Z,13Z,16Z)-Docosapentaenoyl-CoA. (4Z,7Z,10Z,13Z,16Z)-Docosapentaenoyl-CoA + Acetyl-CoA <=> CoA + (6Z,9Z,12Z,15Z,18Z)-3-Oxotetracosapentaenoyl-CoA (R07953, EC 2.3.1.176). Catalysed by sterol carrier protein 2: ScpX.

Further reactions
- Hexadecanoic acid => Palmitoyl-CoA. ATP + Hexadecanoic acid + CoA <=> AMP + Palmitoyl-CoA + Diphosphate (R01280, EC 6.2.1.3). Catalysed by long-chain-fatty-acid---CoA ligase: Acsl (108556445), 108565700; long-chain-fatty-acid---CoA ligase: bgm (108558271).
- Hexadecanoyl-[acp] => Hexadecanoic acid. Hexadecanoyl-[acp] + H2O <=> Acyl-carrier protein + Hexadecanoic acid (R01706, EC 2.3.1.85). Catalysed by fatty acid synthase, animal type: 108557772, 108557787, 108558974, FASN1, 108565026, 108567254, 108568351.
- Hexadecanoyl-[acp] => 3-Oxostearoyl-[acp]. Hexadecanoyl-[acp] + Malonyl-[acyl-carrier protein] <=> 3-Oxostearoyl-[acp] + Acyl-carrier protein + CO2 (R07762, EC 2.3.1.179, 2.3.1.199). Catalysed by 3-oxoacyl-[acyl-carrier-protein] synthase II: 108559115; elongation of very long chain fatty acids protein 6: Baldspot (108560748).
- Palmitoyl-CoA => Hexadecanoic acid. Palmitoyl-CoA + H2O <=> CoA + Hexadecanoic acid (R01274, EC 3.1.2.22). Catalysed by palmitoyl-protein thioesterase: Ppt1 (108565428), Ppt2 (108568575).
- Palmitoyl-CoA => 3-Oxostearoyl-CoA. Malonyl-CoA + Palmitoyl-CoA <=> 3-Oxostearoyl-CoA + CoA + CO2 (R07758, EC 2.3.1.199). Catalysed by elongation of very long chain fatty acids protein 6: Baldspot.
- 3-Oxostearoyl-CoA => 3-Hydroxyoctadecanoyl-CoA. 3-Oxostearoyl-CoA + NADPH + H+ <=> 3-Hydroxyoctadecanoyl-CoA + NADP+ (R07759, EC 1.1.1.330). Catalysed by 17beta-estradiol 17-dehydrogenase / very-long-chain 3-oxoacyl-CoA reductase: spidey (108559965).
- 3-Hydroxyoctadecanoyl-CoA => (2E)-Octadecenoyl-CoA. 3-Hydroxyoctadecanoyl-CoA <=> (2E)-Octadecenoyl-CoA + H2O (R07760, EC 4.2.1.134). Catalysed by very-long-chain (3R)-3-hydroxyacyl-CoA dehydratase: Hacd2 (108561128), Hacd1 (108563860).
- (2E)-Octadecenoyl-CoA => Stearoyl-CoA. (2E)-Octadecenoyl-CoA + NADPH + H+ <=> Stearoyl-CoA + NADP+ (R07761, EC 1.3.1.93). Catalysed by very-long-chain enoyl-CoA reductase: Sc2 (108567063).
- Links Stearoyl-CoA and Oleoyl-CoA. Stearoyl-CoA + 2 Ferrocytochrome b5 + Oxygen + 2 H+ <=> Oleoyl-CoA + 2 Ferricytochrome b5 + 2 H2O (R02222, EC 1.14.19.1). Catalysed by stearoyl-CoA desaturase (Delta-9 desaturase): 108560356, 108561338, 108562598, 108564298, 108564319, 108564320, 108564667, 108565802, 108565803, 108569014, Z9desB (108569016), 108569019, 108569768.
- L-Palmitoylcarnitine => Palmitoyl-CoA. Palmitoyl-CoA + L-Carnitine <=> CoA + L-Palmitoylcarnitine (R01923, EC 2.3.1.21). Catalysed by carnitine O-palmitoyltransferase 1, liver isoform: whd (108568819); carnitine O-palmitoyltransferase 2: CPT2 (108557163).
- Malonate => Malonyl-CoA. ATP + Malonate + CoA <=> AMP + Diphosphate + Malonyl-CoA (R12300, EC 6.2.1.76, 6.2.1.-). Catalysed by malonyl-CoA/methylmalonyl-CoA synthetase: Acsf3 (108559274).

Other genes on the map
- 108563107: elongation of very long chain fatty acids protein AAEL008004-like [K10247; EC 2.3.1.199]
- 108557524: elongation of very long chain fatty acids protein 4-like [K10249; EC 2.3.1.199]
- 108559523: elongation of very long chain fatty acids protein 4-like [K10249; EC 2.3.1.199]
- 108559544: elongation of very long chain fatty acids protein 4-like [K10249; EC 2.3.1.199]
- 108563110: elongation of very long chain fatty acids protein AAEL008004-like [K10249; EC 2.3.1.199]
- 108566796: elongation of very long chain fatty acids protein 4-like [K10249; EC 2.3.1.199]
- 108557522: elongation of very long chain fatty acids protein AAEL008004-like [K10250; EC 2.3.1.199]
- 108557523: elongation of very long chain fatty acids protein AAEL008004-like [K10250; EC 2.3.1.199]
- 108563111: elongation of very long chain fatty acids protein AAEL008004-like [K10250; EC 2.3.1.199]
- 108563112: elongation of very long chain fatty acids protein AAEL008004-like [K10250; EC 2.3.1.199]
- 108563113: elongation of very long chain fatty acids protein AAEL008004-like [K10250; EC 2.3.1.199]
- 108566760: elongation of very long chain fatty acids protein AAEL008004-like [K10250; EC 2.3.1.199]
- 108569323: estradiol 17-beta-dehydrogenase 8 [K13370; EC 1.1.1.62, 1.1.1.239]

Modules complete in this genome
- beta-Oxidation, acyl-CoA synthesis (M00086)
- Fatty acid elongation in endoplasmic reticulum (M00415)
- Fatty acid biosynthesis, initiation (M00082)
- Fatty acid biosynthesis, elongation (M00083)
- Fatty acid elongation in mitochondria (M00085)
- beta-Oxidation (M00087)
